A KEGG organism pathway
Organism: Pseudomonas putida KT2440 (Prokaryotes > Bacteria > other Gammaproteobacteria > Pseudomonas)
Derived from the reference map by orthology, which does not show that the pathway is active here.

## Genes
rppH (PP_5146): RNA pyrophosphohydrolase [K08311; EC 3.6.1.-]
rne (PP_1905): ribonuclease E [K08300; EC 3.1.26.12]
rhlB (PP_1295): ATP-dependent RNA helicase RhlB [K03732; EC 5.6.2.7]
eno (PP_1612): Enolase [K01689; EC 4.2.1.11]
pnp (PP_4708): Polyribonucleotide nucleotidyltransferase [K00962; EC 2.7.7.8]
rhlE-I (PP_4766): ATP-dependent RNA helicase [K11927; EC 5.6.2.7]
rhlE-II (PP_4980): ATP-dependent RNA helicase [K11927; EC 5.6.2.7]
rnr (PP_4880): exoribonuclease R [K12573; EC 3.1.13.1]
deaD (PP_1868): ATP-dependent DEAD-box RNA helicase DeaD [K05592; EC 5.6.2.7]
recQ (PP_4516): ATP-dependent DNA 3' to 5' helicase [K03654; EC 5.6.2.4]
rho (PP_5214): transcription termination factor Rho [K03628]
dnaK (PP_4727): Chaperone protein DnaK [K04043]
groL (PP_1361): 60 kDa chaperonin [K04077; EC 5.6.1.7]
hfq (PP_4894): RNA-binding protein Hfq [K03666]
ppk (PP_5217): Polyphosphate kinase [K00937; EC 2.7.4.1]
ppkB (PP_0712): polyphosphate kinase 2 [K22468; EC 2.7.4.34]
pcnB (PP_4697): poly(A) polymerase [K00970; EC 2.7.7.19]

This pathway is RNA degradation - Pseudomonas putida KT2440.
KEGG pathway ppu03018
Class: Genetic Information Processing > Folding, sorting and degradation
